Pyrimidine metabolism in Gardnerella vaginalis
Subsystem of 2702.166 (emmamglass/Gardnerella_Pangenome), a genome-scale metabolic model of Gardnerella vaginalis. It holds 38 reactions and 54 genes.
The model file names no subsystems; reactions are grouped by the subsystem or pathway that their identifiers have in BiGG, VMH, KEGG or MetaCyc, so a group may be only a fragment of its pathway.
Identifiers like pas:Pars_2202 are KEGG genes, often of other species, which seem to stand in for this genome's matching genes.

- UppppU + H2O → UTP + UMP + H+ in the cytosol. P1,P4-Bis(5'-Uridyl)-Tetraphosphate Uridylohydrolase (EC 3.6.1.17), encoded by pas:Pars_2202.
- H2O + ATP + L-Glutamine + UTP → ADP + Phosphate + L-Glutamate + CTP + 2 H+ in the cytosol. CTP synthase (EC 6.3.4.2), encoded by gvg:HMPREF0421_21084.
- H2O + CTP + H+ ⇌ NH3 + UTP in the cytosol. CTP aminohydrolase (EC 3.5.4.13), encoded by gvh:HMPREF9231_0072.
- ATP + NH3 + UTP → ADP + Phosphate + CTP + 2 H+ in the cytosol. Utp:Ammonia Ligase (Adp-Forming) (EC 6.3.4.2), encoded by gvg:HMPREF0421_21084.
- ATP + H+ + UMP ⇌ ADP + UDP in the cytosol. Ump Kinase (EC 2.7.4.14, 2.7.4.22, 2.7.4.4), encoded by gvg:HMPREF0421_20809 or oek:FFI11_013145.
- H2O + UMP → Phosphate + Uridine in the cytosol. Rxnqt-4150 (EC 3.1.3.5), encoded by bih:BIP78_1623.
- Uridine + Phosphate ⇌ Uracil + Ribose 1-phosphate in the cytosol. Uridine:Phosphate Alpha-D-Ribosyltransferase (EC 2.4.2.2, 2.4.2.3), encoded by atm:ANT_25940.
- Deoxyuridine + Phosphate ⇌ Uracil + deoxyribose-1-phosphate in the cytosol. deoxyuridine:orthophosphate 2-deoxy-D-ribosyltransferase (EC 2.4.2.1, 2.4.2.23, 2.4.2.3), encoded by atm:ANT_25940.
- Uracil + PRPP → PPi + H+ + UMP in the cytosol. UMP diphosphorylase (EC 2.4.2.9), encoded by gvg:HMPREF0421_20089.
- PPi → dCTP in the cytosol. Deoxycytidine Triphosphate:Dna Deoxynucleotidyltransferase (Dna-Directed) (EC 2.7.7.7), encoded by gvg:HMPREF0421_20779 or gvg:HMPREF0421_20044 or brm:Bmur_2247 or stek:AXG53_12625 or gvh:HMPREF9231_0826 or gvg:HMPREF0421_21184 or gvh:HMPREF9231_0002 or gvg:HMPREF0421_20519 or gvh:HMPREF9231_1326 or gvh:HMPREF9231_0991 or sphd:HY78_02190 or hho:HydHO_0530 or gvg:HMPREF0421_20270 or sti:Sthe_0940.
- H2O + H+ + dCTP ⇌ NH3 + dUTP in the cytosol. Dctp Deaminase (EC 3.5.4.13), encoded by gvh:HMPREF9231_0072.
- dUTP + H2O → PPi + 2 H+ + dUMP in the cytosol. Dutp Pyrophosphatase (EC 3.6.1.19, 3.6.1.23), encoded by cst:CLOST_0588 or gvh:HMPREF9231_1158 or gvg:HMPREF0421_20624.
- dUMP + H2O → Phosphate + Deoxyuridine in the cytosol. 5'-Nucleotidase (Dump) (EC 3.1.3.5), encoded by bih:BIP78_1623.
- ATP + H+ + dUMP ⇌ ADP + dUDP in the cytosol. ATP:dUMP phosphotransferase (EC 2.7.4.4, 2.7.4.9), encoded by gvh:HMPREF9231_1283.
- UDP + trdrd ⇌ dUDP + H2O + trdox in the cytosol. 2'-Deoxyuridine 5'-diphosphate:oxidized-thioredoxin (EC 1.17.4.1), encoded by jpo:G7058_09485 or mev:Metev_0772 or gva:HMPREF0424_0176 or gva:HMPREF0424_0177.
- trdox + NADPH + H+ ⇌ trdrd + NADP in the cytosol. Thioredoxin Reductase (Nadph) (EC 1.6.4.5, 1.8.1.9), encoded by psyh:D0S48_18060 or cmr:Cycma_1744 or gvg:HMPREF0421_20118 or tsm:ASU32_13775 or fmo:C4N19_05435.
- CDP + trdrd ⇌ dCDP + H2O + trdox in the cytosol. 2'-Deoxycytidine diphosphate:oxidized-thioredoxin 2'-oxidoreductase (EC 1.17.4.1), encoded by jpo:G7058_09485 or mev:Metev_0772 or gva:HMPREF0424_0176 or gva:HMPREF0424_0177.
- ATP + H+ + dCMP ⇌ ADP + dCDP in the cytosol. Cytidylate Kinase (EC 2.7.4.14, 2.7.4.25), encoded by oek:FFI11_013145.
- 5-10-Methylenetetrahydrofolate + dUMP → dTMP + Dihydrofolate in the cytosol. 5,10-Methylenetetrahydrofolate:dUMP C-methyltransferase (EC 2.1.1.45), encoded by gvg:HMPREF0421_20547.
- dTMP + H2O → Thymidine + Phosphate in the cytosol. 5'-nucleotidase (dTMP) (EC 3.1.3.35, 3.1.3.5), encoded by bih:BIP78_1623.
- ATP + H+ + dTMP ⇌ dTDP + ADP in the cytosol. Thymidylate Kinase (EC 2.7.4.12, 2.7.4.13, 2.7.4.9), encoded by gvh:HMPREF9231_1283.
- PPi → TTP in the cytosol. Deoxythymidine Triphosphate:Dna Deoxynucleotidyltransferase (Dna-Directed) (EC 2.7.7.7), encoded by gvg:HMPREF0421_20779 or gvg:HMPREF0421_20044 or brm:Bmur_2247 or stek:AXG53_12625 or gvh:HMPREF9231_0826 or gvg:HMPREF0421_21184 or gvh:HMPREF9231_0002 or gvg:HMPREF0421_20519 or gvh:HMPREF9231_1326 or gvh:HMPREF9231_0991 or sphd:HY78_02190 or hho:HydHO_0530 or gvg:HMPREF0421_20270 or sti:Sthe_0940.
- Orotidylic acid + H+ → CO2 + UMP in the cytosol. ODCase (EC 4.1.1.23), encoded by gvg:HMPREF0421_20750 or gvg:HMPREF0421_20759.
- H2O + 2 ATP + L-Glutamine + H2CO3 → Carbamoylphosphate + 2 ADP + Phosphate + L-Glutamate + 2 H+ in the cytosol. CARBPSYN-RXN (EC 6.3.5.5), encoded by haxi:HAALTHF_04080n or gvg:HMPREF0421_20757 or gvg:HMPREF0421_20758.
- L-Aspartate + Carbamoylphosphate → Phosphate + H+ + N-Carbamoyl-L-aspartate in the cytosol. ASPCARBTRANS-RXN (EC 2.1.3.2), encoded by gvg:HMPREF0421_20748.
- N-Carbamoyl-L-aspartate + H+ ⇌ H2O + S-Dihydroorotate in the cytosol. Dihydroorotase (EC 3.5.2.3), encoded by gvg:HMPREF0421_20749.
- S-Dihydroorotate + Chinone ⇌ Orotate + Quinol in the cytosol. (S)-dihydroorotate:quinone oxidoreductase (EC 1.3.5.2), encoded by gvh:HMPREF9231_1161.
- PPi + H+ + Orotidylic acid ⇌ PRPP + Orotate in the cytosol. OPRT (EC 2.4.2.10), encoded by bla:BLA_0674 or gva:HMPREF0424_0921.
- NAD + S-Dihydroorotate ⇌ NADH + H+ + Orotate in the cytosol. (S)-Dihydroorotate:Nad+ Oxidoreductase (EC 1.3.1.14, 1.3.3.2), encoded by gvg:HMPREF0421_20752.
- CMP + H2O ⇌ Cytosine + alpha-D-Ribose 5-phosphate in the cytosol. Cytidine-5'-Monophosphate Phosphoribohydrolase (EC 3.2.2.10), encoded by prag:EKN56_03970.
- dCMP + H2O → Deoxycytidine + Phosphate in the cytosol. 5'-Nucleotidase (Dcmp) (EC 3.1.3.-, 3.1.3.5), encoded by bih:BIP78_1623.
- H2O + CMP → Cytidine + Phosphate in the cytosol. Cytidine-5'-Monophosphate Phosphohydrolase (EC 3.1.3.5, 3.1.3.91), encoded by bih:BIP78_1623.
- Pseudouridine + ATP ⇌ Pseudouridine 5'-phosphate + ADP + H+ in the cytosol. ATP:pseudouridine 5'-phosphotransferase (EC 2.7.1.83), encoded by gvg:HMPREF0421_21148.
- PPi → UTP in the cytosol. UTP:RNA uridylyltransferase (EC 2.7.7.48, 2.7.7.52, 2.7.7.6), encoded by gvg:HMPREF0421_21258 or gvg:HMPREF0421_21209 or gvh:HMPREF9231_0803 or gvg:HMPREF0421_21208.
- PPi → CTP in the cytosol. Ctp:Rna Cytidylyltransferase (Dna-Directed) (EC 2.7.7.48, 2.7.7.6), encoded by gvg:HMPREF0421_21258 or gvg:HMPREF0421_21209 or gvh:HMPREF9231_0803 or gvg:HMPREF0421_21208.
- Phosphate → UDP in the cytosol. Polyribonucleotide:Phosphate Uridylyltransferase (EC 2.7.7.8), encoded by gvg:HMPREF0421_20335.
- Phosphate → CDP in the cytosol. Polyribonucleotide:Phosphate Cytidylyltransferase (EC 2.7.7.8), encoded by gvg:HMPREF0421_20335.
- ATP + CMP + H+ ⇌ ADP + CDP in the cytosol. Cytidylate Kinase (EC 2.7.4.14, 2.7.4.25), encoded by oek:FFI11_013145.